# Sulfur relay system - Methylorubrum extorquens PA1
KEGG pathway mex04122
Organism: Methylorubrum extorquens PA1 (Prokaryotes > Bacteria > Alphaproteobacteria > Methylorubrum)
Projected from a reference pathway through KEGG orthologs, so not all of it need apply to this organism.
Class: Genetic Information Processing > Folding, sorting and degradation

Interactions and regulation (reference wiring, genes placed by orthology):
  Mext_3976 [iscS] activates Mext_2568 [TST].
  Mext_3976 [iscS] activates Mext_0903 [tusA].
  Mext_2876 [moaD] binds Mext_1632 [moeB].
  Mext_2876 [moaD] activates Mext_1507 [MOCS2B].
  Mext_3976 [iscS] activates Mext_1632 [moeB].

Genes:
  Mext_3976: aminotransferase class V [K04487; EC 2.8.1.7]
  Mext_2568: Rhodanese domain protein [K01011; EC 2.8.1.1, 2.8.1.2]
  Mext_0903: SirA family protein [K04085; EC 2.8.1.-]
  Mext_4096: tRNA (5-methylaminomethyl-2-thiouridylate)-methyltransferase [K00566; EC 2.8.1.13]
  Mext_1507: molybdopterin biosynthesis MoaE protein [K03635; EC 2.8.1.12]
  Mext_2650: molybdenum cofactor biosynthesis protein A [K03639; EC 4.1.99.22]
  Mext_2876: molybdopterin converting factor, subunit 1 [K03636]
  Mext_1632: UBA/THIF-type NAD/FAD binding protein [K21029; EC 2.7.7.80]
  Mext_4673: molybdenum cofactor biosynthesis protein C [K03637; EC 4.6.1.17]
  Mext_0995: molybdenum cofactor biosynthesis protein B [K03638; EC 2.7.7.75]
  Mext_0604: thiamine biosynthesis protein ThiS [K03154]
